Citric Acid Cycle in an organism or community that the file does not name
Subsystem of Lachnospiraceae oral taxon 107 str F0167 (ModelSEED/AGORA2_models), a genome-scale metabolic model of an organism or community that the file does not name. It holds 7 reactions and 7 genes.
The model file names no subsystems; reactions are grouped by the subsystem or pathway that their identifiers have in BiGG, VMH, KEGG or MetaCyc, so a group may be only a fragment of its pathway.

1. Citrate Lyase, EC 4.1.3.6
   Citrate -> Acetate + Oxaloacetate  (cytoplasm)
   Genes: HMPREF0491_RS07260

2. Oxaloacetate synthase, reversible, EC 2.3.3.1, 2.3.3.3, 4.1.3.7
   Citrate + CoA + H+ <-> Acetyl-CoA + H2O + Oxaloacetate  (cytoplasm)
   Genes: HMPREF0491_RS02665 or HMPREF0491_RS12895

3. phosphoenolpyruvate carboxykinase, EC 4.1.1.49
   ATP + Oxaloacetate <-> ADP + CO2 + Phosphoenolpyruvate  (cytoplasm)
   Genes: HMPREF0491_RS10225

4. fumarate reductase, EC 1.3.99.1
   Fumarate + Menaquinol 8 -> Menaquinone 8 + Succinate  (cytoplasm)
   Genes: unknown genes and (HMPREF0491_RS05955 or HMPREF0491_RS13275) and unknown genes

5. succinate dehydrogenase, EC 1.3.5.2
   FAD + Succinate <-> FADH2 + Fumarate  (cytoplasm)
   Genes: HMPREF0491_RS13275 or HMPREF0491_RS05955

6. fumarate reductase, EC 1.3.99.1
   2-Demethylmenaquinol 8 + Fumarate -> 2-Demethylmenaquinone 8 + Succinate  (cytoplasm)
   Genes: unknown genes and (HMPREF0491_RS05955 or HMPREF0491_RS13275) and unknown gene

7. Fumarase, EC 4.2.1.2
   Fumarate + H2O <-> L-malate  (cytoplasm)
   Genes: HMPREF0491_RS05145